One subsystem of AGORA2 Bacillus cereus Rock4 18, a genome-scale metabolic model of Bacillus cereus Rock4 18, version 2.01: 16 reactions and 32 genes.

reaction | equation | compartment | EC | gene rule | PMID
ATP:erythritol 4-phosphotransferase | ATP + Erythritol ⇌ ADP + D-Erythritol 4-phosphate | cytosol | - | WP_000759977.1 or BCERE0024_RS05340 | -
D-Fructose 1-Phosphate D-Glyceraldehyde-3-Phosphate-Lyase | D-Fructose 1-phosphate ⇌ Dihydroxyacetone phosphate + D-Glyceraldehyde | cytosol | 4.1.2.13 | BCERE0024_RS24740 | -
Triokinase | ATP + D-Glyceraldehyde → ADP + Glyceraldehyde 3-phosphate + H+ | cytosol | 2.7.1.28 | BCERE0024_RS00765 or BCERE0024_RS12750 or BCERE0024_RS06465 or BCERE0024_RS01780 or BCERE0024_RS10105 or BCERE0024_RS03685 or WP_000869567.1 | -
Fructose-2, 6-Bisphosphate 2-Phosphatase | beta-D-fructofuranose 2,6-bisphosphate(4-) + H2O → D-Fructose 6-phosphate + phosphate | cytosol | 3.1.3.46 | BCERE0024_RS18735 or BCERE0024_RS14660 or WP_000288769.1 | -
ADP:D-fructose-6-phosphate 1-phosphotransferase | ADP + D-Fructose 6-phosphate ⇌ AMP + D-Fructose 1,6-bisphosphate + H+ | cytosol | - | WP_001132871.1 or BCERE0024_RS02910 | -
ITP:D-fructose-6-phosphate 1-phosphotransferase | D-Fructose 6-phosphate + ITP(3-) ⇌ D-Fructose 1,6-bisphosphate + H+ + IDP(3-) | cytosol | - | BCERE0024_RS00045 or BCERE0024_RS00040 or WP_000148219.1 | -
Mannose-6-Phosphate Isomerase | D-Mannose 6-phosphate ⇌ D-Fructose 6-phosphate | cytosol | 5.3.1.8 | BCERE0024_RS13585 or BCERE0024_RS29340 | -
UTP:D-Fructose-6-Phosphate 1-Phosphotransferase | D-Fructose 6-phosphate + UTP → D-Fructose 1,6-bisphosphate + H+ + UDP | cytosol | - | BCERE0024_RS00045 or BCERE0024_RS00040 or WP_000148219.1 | -
Fucokinase | ATP + L-fucose → ADP + L-Fucose 1-phosphate + H+ | cytosol | 2.7.1.52 | WP_000640843.1 or BCERE0024_RS17055 | -
L-fucose:NAD+ 1-oxidoreductase | L-fucose + NAD+ ⇌ L-Fucono-1,5-lactone + H+ + NADH | cytosol | - | WP_033663323.1 | -
mannose-1-phosphate guanylyltransferase | GTP + H+ + D-Mannose 1-phosphate → GDP-alpha-D-mannose(2-) + Diphosphate | cytosol | 2.7.7.13 | BCERE0024_RS19775 or BCERE0024_RS19775 | -
Phosphomannomutase | D-Mannose 1-phosphate ⇌ D-Mannose 6-phosphate | cytosol | 5.4.2.8 | BCERE0024_RS19775 | -
salicylaldehyde:NAD+ oxidoreductase | H2O + NAD+ + Salicylaldehyde ⇌ 2 H+ + NADH + Salicylic acid, o-Hydroxybenzoic acid | cytosol | - | BCERE0024_RS10535 or WP_000414844.1 or WP_000039421.1 or BCERE0024_RS17480 | -
xylose isomerase | D-glucose ⇌ D-Fructose | cytosol | 5.3.1.5 | BCERE0024_RS22805 or WP_000103665.1 | -
Hexokinase (D-Fructose:ATP) | ATP + D-Fructose → ADP + D-Fructose 6-phosphate + H+ | cytosol | 2.7.1.1, 2.7.1.4 | BCERE0024_RS27675 or WP_000815613.1 | -
UTP:D-Tagatose 6-phosphate 1-phosphotransferase | D-Tagatose 6-phosphate + UTP ⇌ H+ + D-Tagatose 1,6-biphosphate + UDP | cytosol | - | WP_000148219.1 or BCERE0024_RS00040 or BCERE0024_RS00045 | -

Genes: WP_001132871.1, BCERE0024_RS02910, WP_000759977.1, BCERE0024_RS05340, BCERE0024_RS24740, BCERE0024_RS18735, BCERE0024_RS14660, WP_000288769.1, WP_000640843.1, BCERE0024_RS17055, BCERE0024_RS27675, WP_000815613.1, BCERE0024_RS00045, BCERE0024_RS00040, WP_000148219.1, WP_033663323.1, BCERE0024_RS19775, BCERE0024_RS13585, BCERE0024_RS29340, BCERE0024_RS10535, WP_000414844.1, WP_000039421.1, BCERE0024_RS17480, BCERE0024_RS00765, BCERE0024_RS12750, BCERE0024_RS06465, BCERE0024_RS01780, BCERE0024_RS10105, BCERE0024_RS03685, WP_000869567.1, BCERE0024_RS22805, WP_000103665.1

Subsystem: Fructose and mannose metabolism